Arthrobacter_sp._FB24_SEED_model (yw595/SEED): Phenylalanine metabolism
Organism: Arthrobacter sp. FB24
5 reactions and 8 genes.
The model file names no subsystems; reactions are grouped by the subsystem or pathway that their identifiers have in BiGG, VMH, KEGG or MetaCyc, so a group may be only a fragment of its pathway.

- L-Phenylalanine + H+ -> CO2 + Phenethylamine in the cytosol. L-Phenylalanine carboxy-lyase (EC 4.1.1.28), encoded by peg.1764.
- ATP + CoA + PACT -> PPi + AMP + Phenylacetyl-CoA in the cytosol. Phenylacetate:CoA ligase (EC 6.2.1.30), encoded by peg.3645.
- NAD + (3S)-3-Hydroxyadipyl-CoA <-> NADH + H+ + 3-Oxoadipyl-CoA in the cytosol. (S)-3-hydroxyacyl-CoA:NAD+ oxidoreductase (EC 1.1.1.35), encoded by (peg.2015) or (peg.1231).
- 2-Oxoglutarate + L-Phenylalanine <-> L-Glutamate + Phenylpyruvate in the cytosol. L-Phenylalanine:2-oxoglutarate aminotransferase (EC 2.6.1.1, 2.6.1.9), encoded by (peg.3553) or (peg.1319 and peg.1826).
- O2 + Phenylpyruvate -> CO2 + 2-Hydroxyphenylacetate in the cytosol. Phenylpyruvate:oxygen oxidoreductase (hydroxylating,decarboxylating) (EC 1.13.11.27), encoded by peg.4514.

Genes: peg.1764, peg.3645, peg.4514, peg.2015, peg.1231, peg.3553, peg.1319, peg.1826